Aminoacyl-tRNA biosynthesis in Homo sapiens
Subsystem of Generic genome-scale metabolic model of Homo sapiens (jyryu3161/troppo), a genome-scale metabolic model of Homo sapiens. It holds 20 reactions and 20 genes.

1. HMR_5130, EC 6.1.1.1
   ATP + tRNA(tyr) + tyrosine => AMP + L-tyrosyl-tRNA(tyr) + PPi  (cytosol)
   Genes: YARS1
   KEGG R02918; MetaNetX MNXR105001

2. HMR_5131, EC 6.1.1.7
   alanine + ATP + tRNA(ala) => AMP + L-alanyl-tRNA(ala) + PPi  (cytosol)
   Genes: AARS1
   KEGG R03038; MetaNetX MNXR107903

3. HMR_5132, EC 6.1.1.19
   arginine + ATP + tRNA(arg) => AMP + L-arginyl-tRNA(arg) + PPi  (cytosol)
   Genes: RARS1
   KEGG R03646; MetaNetX MNXR95950

4. HMR_5133, EC 6.1.1.22
   asparagine + ATP + tRNA(asn) => AMP + L-asparaginyl-tRNA(asn) + PPi  (cytosol)
   Genes: NARS1
   KEGG R03648; MetaNetX MNXR96064

5. HMR_5134, EC 6.1.1.12
   aspartate + ATP + tRNA(asp) => AMP + L-aspartyl-tRNA(asp) + PPi  (cytosol)
   Genes: DARS1
   KEGG R05577; MetaNetX MNXR96101

6. HMR_5135, EC 6.1.1.16
   ATP + cysteine + tRNA(cys) => AMP + L-cysteinyl-tRNA(cys) + PPi  (cytosol)
   Genes: CARS1
   KEGG R03650; MetaNetX MNXR97018

7. HMR_5136, EC 6.1.1.18
   ATP + glutamine + tRNA(gln) => AMP + L-glutaminyl-tRNA(gln) + PPi  (cytosol)
   Genes: QARS1
   KEGG R03652; MetaNetX MNXR100257

8. HMR_5137, EC 6.1.1.17
   ATP + glutamate + tRNA(glu) => AMP + L-glutamyl-tRNA(glu) + PPi  (cytosol)
   Genes: EPRS1
   KEGG R05578; MetaNetX MNXR100295

9. HMR_5138, EC 6.1.1.14
   ATP + glycine + tRNA(gly) => AMP + glycyl-tRNA(gly) + PPi  (cytosol)
   Genes: GARS1
   KEGG R03654; MetaNetX MNXR100365

10. HMR_5139, EC 6.1.1.21
   ATP + histidine + tRNA(his) => AMP + L-histidyl-tRNA(his) + PPi  (cytosol)
   Genes: HARS1
   KEGG R03655; MetaNetX MNXR100643

11. HMR_5140, EC 6.1.1.5
   ATP + isoleucine + tRNA(ile) => AMP + L-isoleucyl-tRNA(ile) + PPi  (cytosol)
   Genes: IARS1
   KEGG R03656; MetaNetX MNXR100820

12. HMR_5141, EC 6.1.1.4
   ATP + leucine + tRNA(leu) => AMP + L-leucyl-tRNA(leu) + PPi  (cytosol)
   Genes: LARS1
   KEGG R03657; MetaNetX MNXR101053

13. HMR_5142, EC 6.1.1.6
   ATP + lysine + tRNA(lys) => AMP + L-lysyl-tRNA(lys) + PPi  (cytosol)
   Genes: KARS1
   KEGG R03658; MetaNetX MNXR101264

14. HMR_5143, EC 6.1.1.10
   ATP + methionine + tRNA(met) => AMP + L-methionyl-tRNA(met) + PPi  (cytosol)
   Genes: MARS1
   KEGG R03659; MetaNetX MNXR101488

15. HMR_5145, EC 6.1.1.20
   ATP + phenylalanine + tRNA(phe) => AMP + L-phenylalanyl-tRNA(phe) + PPi  (cytosol)
   Genes: FARSB and FARSA
   KEGG R03660; MetaNetX MNXR102634

16. HMR_5146, EC 6.1.1.15
   ATP + proline + tRNA(pro) => AMP + L-prolyl-tRNA(pro) + PPi  (cytosol)
   Genes: EPRS1
   KEGG R03661; MetaNetX MNXR103208

17. HMR_5147, EC 6.1.1.11
   ATP + serine + tRNA(ser) => AMP + L-seryl-tRNA(ser) + PPi  (cytosol)
   Genes: SARS1
   KEGG R03662; MetaNetX MNXR104350

18. HMR_5148, EC 6.1.1.3
   ATP + threonine + tRNA(thr) => AMP + L-threonyl-tRNA(thr) + PPi  (cytosol)
   Genes: TARS1
   KEGG R03663; MetaNetX MNXR104848

19. HMR_5149, EC 6.1.1.2
   ATP + tRNA(trp) + tryptophan => AMP + L-tryptophanyl-tRNA(trp) + PPi  (cytosol)
   Genes: WARS1
   KEGG R03664; MetaNetX MNXR104948

20. HMR_5150, EC 6.1.1.9
   ATP + tRNA(val) + valine => AMP + L-valyl-tRNA(val) + PPi  (cytosol)
   Genes: VARS1
   KEGG R03665; MetaNetX MNXR105186

Genes: YARS1, AARS1, RARS1, NARS1, DARS1, CARS1, QARS1, EPRS1, GARS1, HARS1, IARS1, LARS1, KARS1, MARS1, FARSB, FARSA, SARS1, TARS1, WARS1, VARS1